AGORA2 Streptococcus mutans A9: Peptide metabolism
Organism: Streptococcus mutans A9
18 reactions and 3 genes.

1. Hydrolysis of L-alanyl-L-aspartate, EC 3.4.11.23
   L-alanyl-L-aspartate + Water ⇌ L-alanine + L-aspartate  (cytosol)
   Genes: (WP_002262966.1 or SMU54_RS08350) or SMU54_RS03175

2. Hydrolysis of L-alanyl-L-glutamine, EC 3.4.11.23
   L-alanyl-L-glutamine + Water ⇌ L-alanine + L-glutamine  (cytosol)
   Genes: (SMU54_RS08350 or WP_002262966.1) or SMU54_RS03175

3. Hydrolysis of L-alanyl-L-glutamate, EC 3.4.11.23
   L-alanyl-L-glutamate + Water ⇌ L-alanine + L-glutamate  (cytosol)
   Genes: (SMU54_RS08350 or WP_002262966.1) or SMU54_RS03175

4. Hydrolysis of L-alanylglycine, EC 3.4.11.23
   L-alanylglycine + Water ⇌ L-alanine + Glycine  (cytosol)
   Genes: (WP_002262966.1 or SMU54_RS08350) or SMU54_RS03175

5. Hydrolysis of L-alanyl-L-histidine, EC 3.4.11.23
   L-alanyl-L-histidine + Water ⇌ L-alanine + L-histidine  (cytosol)
   Genes: (WP_002262966.1 or SMU54_RS08350) or SMU54_RS03175

6. Hydrolysis of L-alanyl-L-leucine, EC 3.4.11.23
   L-alanyl-L-leucine + Water ⇌ L-alanine + L-leucine  (cytosol)
   Genes: (SMU54_RS08350 or WP_002262966.1) or SMU54_RS03175

7. Hydrolysis of L-alanyl-L-threonine, EC 3.4.11.23
   L-alanyl-L-threonine + Water ⇌ L-alanine + L-threonine  (cytosol)
   Genes: (WP_002262966.1 or SMU54_RS08350) or SMU54_RS03175

8. Hydrolysis of L-methionyl-L-alanine, EC 3.4.11.23
   Water + L-methionyl-L-alanine ⇌ L-alanine + L-methionine  (cytosol)
   Genes: (WP_002262966.1 or SMU54_RS08350) or SMU54_RS03175

9. Hydrolysis of Glycyl-L-methionine, EC 3.4.11.23
   Glycyl-L-methionine + Water ⇌ Glycine + L-methionine  (cytosol)
   Genes: (WP_002262966.1 or SMU54_RS08350) or SMU54_RS03175

10. Hydrolysis of Glycyl-L-asparagine, EC 3.4.11.23
   Glycyl-L-asparagine + Water ⇌ L-asparagine + Glycine  (cytosol)
   Genes: (SMU54_RS08350 or WP_002262966.1) or SMU54_RS03175

11. Hydrolysis of Glycyl-L-aspartate, EC 3.4.11.23
   Glycyl-L-aspartate + Water ⇌ L-aspartate + Glycine  (cytosol)
   Genes: (WP_002262966.1 or SMU54_RS08350) or SMU54_RS03175

12. Hydrolysis of Glycyl-L-glutamine, EC 3.4.11.23
   Glycyl-L-glutamine + Water ⇌ L-glutamine + Glycine  (cytosol)
   Genes: (SMU54_RS08350 or WP_002262966.1) or SMU54_RS03175

13. Hydrolysis of Glycyl-L-glutamate, EC 3.4.11.23
   Glycyl-L-glutamate + Water ⇌ L-glutamate + Glycine  (cytosol)
   Genes: (WP_002262966.1 or SMU54_RS08350) or SMU54_RS03175

14. Hydrolysis of Glycylleucine, EC 3.4.11.2
   Glycylleucine + Water ⇌ Glycine + L-leucine  (cytosol)
   Genes: (SMU54_RS08350 or WP_002262966.1) or SMU54_RS03175

15. Hydrolysis of Glycylphenylalanine, EC 3.4.11.2
   Glycylphenylalanine + Water ⇌ Glycine + L-phenylalanine  (cytosol)
   Genes: (SMU54_RS08350 or WP_002262966.1) or SMU54_RS03175

16. Hydrolysis of Prolylglycine, EC 3.4.13.18
   Glycylproline + Water ⇌ Glycine + L-proline  (cytosol)
   Genes: (SMU54_RS08350 or WP_002262966.1) or SMU54_RS03175

17. Hydrolysis of Glycyl-L-tyrosine, EC 3.4.11.23
   Glycyl-L-tyrosine + Water ⇌ Glycine + L-tyrosine  (cytosol)
   Genes: (SMU54_RS08350 or WP_002262966.1) or SMU54_RS03175

18. Gly-Cys aminopeptidase
   Gly-Cys + Water → L-cysteine + Glycine  (cytosol)
   Genes: (WP_002262966.1 or SMU54_RS08350) or SMU54_RS03175